Pathway: Fluorobenzoate degradation - Pseudomonas aeruginosa UCBPP-PA14
KEGG pathway pau00364
Organism: Pseudomonas aeruginosa UCBPP-PA14 (Prokaryotes > Bacteria > other Gammaproteobacteria > Pseudomonas)
The steps and any description are KEGG's general ones. This genome's genes are matched to them by orthology.
Class: Metabolism > Xenobiotics biodegradation and metabolism

## Reactions
  2-Fluorobenzoate => 2-Fluorocyclohexadiene-cis,cis-1,2-diol-1-carboxylate. 2-Fluorobenzoate + NADH + H+ + Oxygen <=> 2-Fluorocyclohexadiene-cis,cis-1,2-diol-1-carboxylate + NAD+ (R08100, EC 1.14.12.10). Catalysed by benzoate/toluate 1,2-dioxygenase subunit alpha: xylX (PA14_32080); benzoate/toluate 1,2-dioxygenase subunit beta: xylY (PA14_32100); benzoate/toluate 1,2-dioxygenase reductase component: xylZ (PA14_32110).
  2-Fluorobenzoate => 6-Fluorocyclohexadiene-cis,cis-1,2-diol-1-carboxylate. 2-Fluorobenzoate + NADH + H+ + Oxygen <=> 6-Fluorocyclohexadiene-cis,cis-1,2-diol-1-carboxylate + NAD+ (R08101, EC 1.14.12.10). Catalysed by benzoate/toluate 1,2-dioxygenase subunit alpha: xylX; benzoate/toluate 1,2-dioxygenase subunit beta: xylY; benzoate/toluate 1,2-dioxygenase reductase component: xylZ.
  3-Fluorocatechol => 2-Fluoro-cis,cis-muconate. 3-Fluorocatechol + Oxygen <=> 2-Fluoro-cis,cis-muconate (R08114, EC 1.13.11.1). Catalysed by catechol 1,2-dioxygenase: catA (PA14_32240).
  5-Fluoromuconolactone => 2-Maleylacetate. 5-Fluoromuconolactone + H2O <=> 2-Maleylacetate + Hydrofluoric acid (R08120, EC 3.1.1.45). Catalysed by carboxymethylenebutenolidase: ysgA (PA14_29420).
  4-Fluorocatechol => 3-Fluoro-cis,cis-muconate. 4-Fluorocatechol + Oxygen <=> 3-Fluoro-cis,cis-muconate (R08115, EC 1.13.11.1). Catalysed by catechol 1,2-dioxygenase: catA.
  3-Fluoro-cis,cis-muconate <=> 4-Fluoromuconolactone (R08116, EC 5.5.1.1). Catalysed by muconate cycloisomerase: catB (PA14_32220).
  4-Fluoromuconolactone => 2-Maleylacetate. 4-Fluoromuconolactone + H2O <=> 2-Maleylacetate + Hydrofluoric acid (R08121, EC 3.1.1.45). Catalysed by carboxymethylenebutenolidase: ysgA.
  3-Fluorobenzoate => 3-Fluorocyclohexadiene-cis,cis-1,2-diol-1-carboxylate. 3-Fluorobenzoate + NADH + Oxygen + H+ <=> 3-Fluorocyclohexadiene-cis,cis-1,2-diol-1-carboxylate + NAD+ (R08108, EC 1.14.12.10). Catalysed by benzoate/toluate 1,2-dioxygenase subunit alpha: xylX; benzoate/toluate 1,2-dioxygenase subunit beta: xylY; benzoate/toluate 1,2-dioxygenase reductase component: xylZ.
  3-Fluorocyclohexadiene-cis,cis-1,2-diol-1-carboxylate => 3-Fluorocatechol. 3-Fluorocyclohexadiene-cis,cis-1,2-diol-1-carboxylate + NAD+ <=> 3-Fluorocatechol + NADH + CO2 + H+ (R08111, EC 1.3.1.25). Catalysed by dihydroxycyclohexadiene carboxylate dehydrogenase: xylL (PA14_32130).
  3-Fluorobenzoate => 5-Fluorocyclohexadiene-cis,cis-1,2-diol-1-carboxylate. 3-Fluorobenzoate + NADH + H+ + Oxygen <=> 5-Fluorocyclohexadiene-cis,cis-1,2-diol-1-carboxylate + NAD+ (R08109, EC 1.14.12.10). Catalysed by benzoate/toluate 1,2-dioxygenase subunit alpha: xylX; benzoate/toluate 1,2-dioxygenase subunit beta: xylY; benzoate/toluate 1,2-dioxygenase reductase component: xylZ.
  5-Fluorocyclohexadiene-cis,cis-1,2-diol-1-carboxylate => 4-Fluorocatechol. 5-Fluorocyclohexadiene-cis,cis-1,2-diol-1-carboxylate + NAD+ <=> 4-Fluorocatechol + NADH + CO2 + H+ (R08112, EC 1.3.1.25). Catalysed by dihydroxycyclohexadiene carboxylate dehydrogenase: xylL.
  4-Fluorobenzoate => 4-Fluorocyclohexadiene-cis,cis-1,2-diol-1-carboxylate. 4-Fluorobenzoate + NADH + H+ + Oxygen <=> 4-Fluorocyclohexadiene-cis,cis-1,2-diol-1-carboxylate + NAD+ (R08110, EC 1.14.12.10). Catalysed by benzoate/toluate 1,2-dioxygenase subunit alpha: xylX; benzoate/toluate 1,2-dioxygenase subunit beta: xylY; benzoate/toluate 1,2-dioxygenase reductase component: xylZ.
  4-Fluorocyclohexadiene-cis,cis-1,2-diol-1-carboxylate => 4-Fluorocatechol. 4-Fluorocyclohexadiene-cis,cis-1,2-diol-1-carboxylate + NAD+ <=> 4-Fluorocatechol + NADH + CO2 + H+ (R08113, EC 1.3.1.25). Catalysed by dihydroxycyclohexadiene carboxylate dehydrogenase: xylL.
